A KEGG organism pathway
Organism: Bifidobacterium breve JCM 7019 (Prokaryotes > Bacteria > Actinomycetota > Bifidobacterium)
The steps and any description are KEGG's general ones. This genome's genes are matched to them by orthology.

Reactions
  D-Fructose => D-Fructose 6-phosphate. ATP + D-Fructose <=> ADP + D-Fructose 6-phosphate (R00760, EC 2.7.1.4). Catalysed by fructokinase: B7019_1435.
  D-Fructose 1,6-bisphosphate <=> D-Glyceraldehyde 3-phosphate. D-Fructose 1,6-bisphosphate <=> Glycerone phosphate + D-Glyceraldehyde 3-phosphate (R01068, EC 4.1.2.13). Catalysed by fructose-bisphosphate aldolase, class II: B7019_0091.
  D-Glyceraldehyde 3-phosphate <=> Glycerone phosphate (R01015, EC 5.3.1.1). Catalysed by triosephosphate isomerase (TIM): B7019_1070.
  D-Fructose 1-phosphate <=> Glycerone phosphate + D-Glyceraldehyde (R02568, EC 4.1.2.13). Catalysed by fructose-bisphosphate aldolase, class II: B7019_0091.
  D-Fructose => D-Fructose 1-phosphate. Protein N(pi)-phospho-L-histidine + D-Fructose <=> Protein histidine + D-Fructose 1-phosphate (R03232, EC 2.7.1.202). Catalysed by fructose PTS system EIIA component: B7019_1575; fructose PTS system EIIB component: B7019_1574; fructose PTS system EIIBC or EIIC component: B7019_1573.
  D-Allulose 6-phosphate <=> D-Fructose 6-phosphate (R09031, EC 5.1.3.-). Catalysed by D-allulose-6-phosphate 3-epimerase: B7019_1572.
  L-Fuconate => 2-Dehydro-3-deoxy-L-fuconate. L-Fuconate <=> 2-Dehydro-3-deoxy-L-fuconate + H2O (R03688, EC 4.2.1.68). Catalysed by L-fuconate dehydratase: B7019_1910.
  beta-L-Fucopyranose => L-Fucono-1,5-lactone. beta-L-Fucopyranose + NADP+ <=> L-Fucono-1,5-lactone + NADPH + H+ (R13105, EC 1.1.1.435). Catalysed by L-fucose dehydrogenase: B7019_1909.

This pathway is Fructose and mannose metabolism - Bifidobacterium breve JCM 7019.
KEGG pathway bbrc00051
Class: Metabolism > Carbohydrate metabolism
